# Pentose and glucuronate interconversions - Neisseria meningitidis alpha14 (cnl strain)
KEGG pathway nmi00040
Organism: Neisseria meningitidis alpha14 (cnl strain) (Prokaryotes > Bacteria > Betaproteobacteria > Neisseria)
Projected from a reference pathway through KEGG orthologs, so not all of it need apply to this organism.
Class: Metabolism > Carbohydrate metabolism

[Reactions]
D-Glucose 1-phosphate => UDP-glucose. UTP + D-Glucose 1-phosphate <=> Diphosphate + UDP-glucose (R00289, EC 2.7.7.9). Catalysed by UTP--glucose-1-phosphate uridylyltransferase: galU (NMO_0524).
D-Ribulose 5-phosphate <=> D-Xylulose 5-phosphate (R01529, EC 5.1.3.1). Catalysed by ribulose-phosphate 3-epimerase: rpe (NMO_1057).
